One subsystem of AGORA2 Helicobacter pylori SouthAfrica7, a genome-scale metabolic model of Helicobacter pylori SouthAfrica7, version 2.01: 13 reactions and 20 genes.
Reactions are grouped by the subsystem they have in other AGORA2 strains.

1. Acetyl Coenzyme A C-Acetyltransferase, EC 2.3.1.9
   2 Acetyl-CoA <=> Acetoacetyl-CoA + CoA  (cytoplasm)
   Genes: HPSA_RS03160 or HPSA_RS03160 or WP_001006946.1

2. 2-Aminomuconate Reductase, EC 1.5.1.-
   2-aminomuconate(2-) + H2O + H+ + NADPH => 2-oxoadipate(2-) + NADP+ + Ammonium  (cytoplasm)
   Genes: WP_001169389.1

3. anthranilate synthase, EC 4.1.3.27
   chorismate + L-glutamine => anthranilate + L-glutamate + H+ + Pyruvate  (cytoplasm)
   Genes: 907239.3.1284_2.peg or 907239.3.1285_1.peg

4. anthranilate phosphoribosyltransferase, EC 2.4.2.18
   anthranilate + 5-Phospho-alpha-D-ribose 1-diphosphate => Diphosphate + N-(5-Phospho-D-ribosyl)anthranilate  (cytoplasm)
   Genes: 907239.3.1283_5.peg

5. phosphoribosylanthranilate isomerase, EC 5.3.1.24
   N-(5-Phospho-D-ribosyl)anthranilate <=> 1-(2-Carboxyphenylamino)-1-deoxy-D-ribulose 5-phosphate  (cytoplasm)
   Genes: 907239.3.1282_9_6.peg

6. indole-3-glycerol-phosphate synthase, EC 4.1.1.48
   1-(2-Carboxyphenylamino)-1-deoxy-D-ribulose 5-phosphate + H+ => C-(3-Indolyl)-glycerol 3-phosphate + CO2 + H2O  (cytoplasm)
   Genes: 907239.3.1282_9_6.peg

7. tryptophan synthase (indoleglycerol phosphate), EC 4.2.1.20
   C-(3-Indolyl)-glycerol 3-phosphate + L-serine => Glyceraldehyde 3-phosphate + H2O + L-tryptophan  (cytoplasm)
   Genes: 907239.3.1280_10.peg or 907239.3.1281_11.peg

8. (1S,2R)-1-C-(indol-3-yl)glycerol 3-phosphate, EC 4.2.1.20
   C-(3-Indolyl)-glycerol 3-phosphate <=> Glyceraldehyde 3-phosphate + Indole  (cytoplasm)
   Genes: (HPSA_RS06105 and HPSA_RS06100) or HPSA_RS00815

9. tryptophan synthase (indole), EC 4.2.1.122, 4.2.1.20
   Indole + L-serine => H2O + L-tryptophan  (cytoplasm)
   Genes: (HPSA_RS06105 and HPSA_RS06100) or HPSA_RS00815

10. anthranilate synthase 2, EC 4.1.3.27
   chorismate + Ammonium => anthranilate + H2O + H+ + Pyruvate  (cytoplasm)
   Genes: HPSA_RS06125 and HPSA_RS06120

11. 5-(2-Formylethyl)-4,6-dihydroxypicolinate: NADP+ Oxidoreductase
   5-(beta-Formylethyl)-4,6-dihydroxypicolinate + H2O + NADP+ <=> 5-(beta-Carboxyethyl)-4,6-dihydroxypicolinate + 2 H+ + NADPH  (cytoplasm)
   Genes: WP_000860880.1 or HPSA_RS05635

12. 5-(2-Formylethyl)-4,6-dihydroxypicolinate: NAD+ Oxidoreductase
   5-(beta-Formylethyl)-4,6-dihydroxypicolinate + H2O + NAD+ <=> 5-(beta-Carboxyethyl)-4,6-dihydroxypicolinate + 2 H+ + NADH  (cytoplasm)
   Genes: WP_000860880.1 or HPSA_RS05635

13. Catalase, EC 1.11.1.6
   2 3-hydroxyanthranilate + 4 O2 => Cinnavalininate + 2 Hydrogen peroxide + 4 H+ + 2 superoxide  (cytoplasm)
   Genes: HPSA_RS02275 or HPSA_RS04070 or WP_000247324.1 or WP_000719631.1

Subsystem: Tryptophan metabolism